One subsystem of F_nucleatum_subsp_animalis (behzadk/ParaGEM), a genome-scale metabolic model of an organism or community that the file does not name: 3 reactions and 4 genes.
The model file names no subsystems; reactions are grouped by the subsystem or pathway that their identifiers have in BiGG, VMH, KEGG or MetaCyc, so a group may be only a fragment of its pathway.

1. Inositol 2-dehydrogenase, EC 1.1.1.18
   Myo-Inositol + NAD+ → H+ + NADH + 2-Inosose  (cytosol)
   Genes: EGQ79620_1

2. 3-oxoacid CoA-transferase (Succinyl-CoA: acetoacetate), EC 2.8.3.5
   Acetoacetate + Succinyl-CoA → Acetoacetyl-CoA + Succinate  (cytosol)
   Genes: EGQ78661_1 or EGQ80092_1

3. Pyruvate,phosphate dikinase., EC 2.7.9.1
   ATP + Phosphate + Pyruvate → AMP + H+ + Phosphoenolpyruvate + Diphosphate  (cytosol)
   Genes: EGQ79536_1

Genes: EGQ79620_1, EGQ78661_1, EGQ80092_1, EGQ79536_1

Subsystem: Central Metabolism